Cardiolipin Biosynthesis CL(18:4(6Z,9Z,12Z,15Z)/22:6(4Z,7Z,10Z,13Z,16Z,19Z)/16:0/18:0) (SMP0342923)

Organism: Mus musculus
Category: Metabolite Pathway / Metabolic

Description
Cardiolipin (CL) is an important component of the inner mitochondrial membrane where it constitutes about 20% of the total lipid composition. It is essential for the optimal function of numerous enzymes that are involved in mitochondrial energy metabolism (Wikipedia). Cardiolipin biosynthesis occurs mainly in the mitochondria, but there also exists an alternative synthesis route for CDP-diacylglycerol that takes place in the endoplasmic reticulum. This second route may supplement this pathway. All membrane-localized enzymes are coloured dark green in the image. First, dihydroxyacetone phosphate (or glycerone phosphate) from glycolysis is used by the cytosolic enzyme glycerol-3-phosphate dehydrogenase [NAD(+)] to synthesize sn-glycerol 3-phosphate. Second, the mitochondrial outer membrane enzyme glycerol-3-phosphate acyltransferase esterifies an acyl-group to the sn-1 position of sn-glycerol 3-phosphate to form 1-acyl-sn-glycerol 3-phosphate (lysophosphatidic acid or LPA). Third, the enzyme 1-acyl-sn-glycerol-3-phosphate acyltransferase converts LPA into phosphatidic acid (PA or 1,2-diacyl-sn-glycerol 3-phosphate) by esterifying an acyl-group to the sn-2 position of the glycerol backbone. PA is then transferred to the inner mitochondrial membrane to continue cardiolipin synthesis. Fourth, magnesium-dependent phosphatidate cytidylyltransferase catalyzes the conversion of PA into CDP-diacylglycerol. Fifth, CDP-diacylglycerol--glycerol-3-phosphate 3-phosphatidyltransferase synthesizes phosphatidylglycerophosphate (PGP). Sixth, phosphatidylglycerophosphatase and protein-tyrosine phosphatase dephosphorylates PGP to form phosphatidylglycerol (PG). Last, cardiolipin synthase catalyzes the synthesis of cardiolipin by transferring a phosphatidyl group from a second CDP-diacylglycerol to PG. It requires a divalent metal cation cofactor.

References
PMID 3027100, PMID 3755721, PMID 3015943, PMID 1721057, PMID 16682971, PMID 16141072